Cysteine and methionine metabolism in Dolosigranulum pigrum
Subsystem of 29394.0 (lanl/friendlyNets), a genome-scale metabolic model of Dolosigranulum pigrum. It holds 15 reactions and 10 genes.
The model file names no subsystems; reactions are grouped by the subsystem or pathway that their identifiers have in BiGG, VMH, KEGG or MetaCyc, so a group may be only a fragment of its pathway.

- 5-Methylthioadenosine + H2O ⇌ Adenine + 5-Methylthio-D-ribose in the cytosol. Methylthioadenosine methylthioribohydrolase (EC 3.2.2.16, 3.2.2.9), encoded by WP_112788397.1 and WP_112788397.1.
- H2O + S-Adenosyl-homocysteine ⇌ Adenine + S-Ribosylhomocysteine in the cytosol. S-Adenosyl-L-homocysteine homocysteinylribohydrolase (EC 3.2.2.9), encoded by WP_112788397.1.
- 2-Oxoglutarate + L-Cysteine ⇌ Mercaptopyruvate + L-Glutamate in the cytosol. L-Cysteine:2-oxoglutarate aminotransferase (EC 2.6.1.1, 2.6.1.3), encoded by WP_112788357.1.
- Sulfite + Mercaptopyruvate → Pyruvate + H2S2O3 in the cytosol. 3-Mercaptopyruvate:cyanide sulfurtransferase (EC 2.8.1.2), no gene assigned.
- H2S2O3 + O-Acetyl-L-homoserine + trdrd → Sulfite + Acetate + H+ + Homocysteine + trdox in the cytosol. O-acetyl-L-homoserine acetate-lyase (L-homocysteine forming), encoded by WP_112788541.1.
- Homocysteine + 5-Methyltetrahydropteroyltri-L-glutamate ⇌ L-Methionine + Tetrahydropteroyltri-L-glutamate in the cytosol. 5-Methyltetrahydropteroyltri-L-glutamate:L-homocysteine S-methyltransferase (EC 2.1.1.14), encoded by WP_112787510.1 or WP_112787872.1.
- H2O + ATP + L-Methionine → Phosphate + PPi + S-Adenosyl-L-methionine + H+ in the cytosol. ATP:L-methionine S-adenosyltransferase (EC 2.5.1.6), encoded by WP_111949266.1.
- H2O + L-Methionine + trdox ⇌ L-Methionine S-oxide + trdrd in the cytosol. L-methionine:oxidized-thioredoxin S-oxidoreductase (EC 1.8.4.13, 1.8.4.14), encoded by WP_112788636.1 or ACIR0A_RS08450.
- H2S + O-Acetyl-L-homoserine → Acetate + Homocysteine in the cytosol. O-acetyl-L-homoserine:hydrogen sulfide S-(3-amino-3-carboxypropyl)transferase (EC 2.5.1.49, 4.2.99.10), encoded by WP_112788541.1.
- Succinyl-CoA + L-Homoserine → CoA + O-Succinyl-L-homoserine in the cytosol. Succinyl-CoA:L-homoserine O-succinyltransferase (EC 2.3.1.46), encoded by WP_112788540.1.
- H2S + O-Succinyl-L-homoserine → Succinate + Homocysteine in the cytosol. O4-succinyl-L-homoserine:hydrogen sulfide S-(3-amino-3-carboxypropyl)transferase (EC 2.5.1.-, 2.5.1.48), encoded by WP_112788541.1.
- L-Cysteine + O-Succinyl-L-homoserine ⇌ (2R)-2-azaniumyl-4-{[(2R)-2-azaniumyl-2-carboxylatoethyl]sulfanyl}butanoate + Succinate + H+ in the cytosol. O-Succinyl-L-homoserine succinate-lyase (adding cysteine) (EC 2.5.1.48, 4.2.99.9), encoded by WP_112788541.1.
- 3-Sulfinoalanine + H+ ⇌ Sulfur dioxide + L-Alanine in the cytosol. 3-Sulfino-L-alanine 4-carboxy-lyase (EC 4.1.1.12), encoded by WP_111973703.1.
- H2O + S-Adenosyl-homocysteine → Homocysteine + Adenosine in the cytosol. S-Adenosyl-L-homocysteine hydrolase (EC 3.3.1.1), no gene assigned.
- 2-Oxoglutarate + L-Cysteine → D-Glutamate + Mercaptopyruvate in the cytosol. L-cysteine:2-oxoglutarate aminotransferase (EC 2.6.1.1), no gene assigned.

Genes: WP_112788397.1, WP_112788541.1, WP_112787510.1, WP_112787872.1, WP_111949266.1, WP_112788357.1, WP_112788636.1, ACIR0A_RS08450, WP_112788540.1, WP_111973703.1